One subsystem of Path2Models BMID000000140641, a genome-scale metabolic model of Acinetobacter baumannii MDR-ZJ06: 6 reactions and 6 genes.
The model assigns no subsystems; reactions are grouped by the KEGG pathway of their KEGG reaction, so a group may be only a fragment of its pathway. Arrows are two-way because the pipeline did not curate directions.

reaction | equation | compartment | EC | gene rule | PMID
alpha-D-Glucose 6-phosphate ketol-isomerase | beta-D-fructofuranose 6-phosphate(2-) <=> alpha-D-glucose 6-phosphate(2-) | intracellular | 5.3.1.9 | ABZJ_00095 | -
alpha-D-Glucose 1-phosphate 1,6-phosphomutase | alpha-D-glucose 6-phosphate(2-) <=> alpha-D-glucose 1-phosphate(2-) | intracellular | 5.4.2.10, 5.4.2.2, 5.4.2.5, 5.4.2.6, 5.4.2.8 | ABZJ_00878 | -
UTP:alpha-D-glucose-1-phosphate uridylyltransferase | H(+) + diphosphate(3-) + UDP-D-glucose(2-) <=> H(+) + UTP (3-) + alpha-D-glucose 1-phosphate(2-) | intracellular | 2.7.7.9 | ABZJ_00093 | -
UDPglucose:D-glucose-6-phosphate 1-alpha-D-glucosyltransferase | H(+) + UDP + alpha,alpha-trehalose 6-phosphate(2-) <=> alpha-D-glucose 6-phosphate(2-) + UDP-D-glucose(2-) | intracellular | 2.4.1.15 | ABZJ_00803 | -
UDP-glucose:NAD+ 6-oxidoreductase | H2O + UDP-D-glucose(2-) + 2 NAD(+) <=> 3 H(+) + 2 NADH(2-) + UDP-alpha-D-glucuronate(3-) | intracellular | 1.1.1.22 | ABZJ_00094 | -
Trehalose-6-phosphate phosphohydrolase | H2O + alpha,alpha-trehalose 6-phosphate(2-) <=> alpha,alpha-trehalose + phosphate | intracellular | 3.1.3.12 | ABZJ_00804 | -

Subsystem: Starch and sucrose metabolism